Starch and sucrose metabolism in an organism or community that the file does not name
Subsystem of SRR9205696.asm1 (Gibbons-Lab/2021_microbiome_course_data), a genome-scale metabolic model of an organism or community that the file does not name. It holds 10 reactions and 11 genes.
The model file names no subsystems; reactions are grouped by the subsystem or pathway that their identifiers have in BiGG, VMH, KEGG or MetaCyc, so a group may be only a fragment of its pathway.

1. Beta-glucosidase (BGLA), EC 3.2.1.21, 3.2.1.74
   Cellobiose + H2O <=> 2 D-Glucose  (cytosol)
   Genes: k141_14_255 or k141_57_69
   KEGG R00306, R06104; MetaNetX MNXR96241

2. Maltose 6  phosphate glucosidase (MAL6PG), EC 3.2.1.122
   H2O + Maltose 6'-phosphate <=> D-Glucose 6-phosphate + D-Glucose  (cytosol)
   Rhea 20421, 20422; KEGG R00838, R06115; MetaNetX MNXR101336

3. Beta-glucoside kinase (BGLK)
   ATP + Cellobiose + H2O => ADP + D-Glucose 6-phosphate + D-Glucose + H+  (cytosol)
   Genes: k141_14_118
   MetaNetX MNXR96243

4. RXN-12960 (MAK)
   ATP + Maltose <=> ADP + H+ + Alpha-maltose 1-phosphate  (cytosol)
   Genes: k141_25_26

5. Maltosyltransferase  4 units specific (MALTT)
   2 Alpha-maltose 1-phosphate => Glycogen 4 units linear glucan + 2 Phosphate  (cytosol)

6. 1 4 alpha glucan branching enzyme  glyg4n   bglyg4n (GLBRAN3)
   Glycogen 4 units linear glucan => Branching glycogen 4 units  (cytosol)

7. Glycogen debranching enzyme  bglyg4n   glyg4n (GLDBRAN3)
   Branching glycogen 4 units => Glycogen 4 units linear glucan  (cytosol)
   Genes: k141_36_235

8. Isoamylase (ISOAML)
   Branching glycogen 4 units + H2O => Maltotetraose  (cytosol)
   Genes: k141_36_235

9. Alpha glucosidase (MALT), EC 3.2.1.20
   H2O + Maltose => 2 D-Glucose  (cytosol)
   Genes: k141_25_18 or k141_25_26 or k141_25_27 or k141_25_28 or k141_44_53 or k141_63_84
   KEGG R00028; MetaNetX MNXR101350

10. MNXR86162 (PEPA)
   Maltose + Phosphate => H2O + Maltose 6'-phosphate  (cytosol)
   Genes: k141_56_121

Genes: k141_14_255, k141_57_69, k141_14_118, k141_36_235, k141_25_26, k141_25_18, k141_25_27, k141_25_28, k141_44_53, k141_63_84, k141_56_121